One subsystem of AGORA2 Staphylococcus aureus M0622, a genome-scale metabolic model of Staphylococcus aureus M0622, version 2.01: 4 reactions and 3 genes.

1. Aminobutyraldehyde Dehydrogenase, EC 1.2.1.-, 1.2.1.19, 1.2.1.3
   4-Aminobutanal + H2O + NAD+ → 4-Aminobutanoate + 2 H+ + NADH  (cytosol)
   Genes: U33_RS14365 or U33_RS13485

2. 4-Aminobutyraldehyde:nad[c]+ oxidoreductase, EC 1.2.1.3
   4-Aminobutanal + H2O + NADP+ ⇌ 4-Aminobutanoate + 2 H+ + NADPH  (cytosol)
   Genes: U33_RS14365 or U33_RS13485

3. Aspartate 1-Decarboxylase, EC 4.1.1.11, 4.1.1.15
   L-aspartate + H+ → beta-alanine + CO2  (cytosol)
   Genes: 1158690.3.2522.peg

4. Beta-Aminopropion Aldehyde:NAD+ Oxidoreductase
   beta-Aminopropion aldehyde + H2O + NAD+ → beta-alanine + 2 H+ + NADH  (cytosol)
   Genes: U33_RS14365 or U33_RS13485

Genes: U33_RS14365, U33_RS13485, 1158690.3.2522.peg

Subsystem: Beta-alanine metabolism